Phenylalanine, tyrosine and tryptophan biosynthesis in an organism or community that the file does not name
Subsystem of YT_bin_29_pep (JianfengLiu1/Biohydrogen_GEMs_iMeta), a genome-scale metabolic model of an organism or community that the file does not name. It holds 4 reactions.
The model file names no subsystems; reactions are grouped by the subsystem or pathway that their identifiers have in BiGG, VMH, KEGG or MetaCyc, so a group may be only a fragment of its pathway.

1. Prephenate transaminase (AROAT)
   L-Glutamate + H+ + Prephenate <=> L-Arogenate + 2-Oxoglutarate  (cytosol)

2. L-Arogenate hydro-lyase (AROH), EC 4.2.1.51, 4.2.1.91
   L-Arogenate => CO2 + H2O + L-Phenylalanine  (cytosol)

3. SKDH_1
   3-Dehydroshikimate + H+ + NADH => Shikimate + NAD+  (cytosol)

4. Anthranilate synthase 2 (ANS2), EC 4.1.3.27
   Chorismate + Ammonium => Anthranilate + H2O + H+ + Pyruvate  (cytosol)